# Cardiolipin Biosynthesis CL(i-13:0/i-18:0/i-19:0/i-14:0) (SMP0059094, PW060031)

Organism: Homo sapiens
Category: Disease

## Summary
Cardiolipin (CL) is an important component of the inner mitochondrial membrane where it constitutes about 20% of the total lipid composition. It is essential for the optimal function of numerous enzymes that are involved in mitochondrial energy metabolism. (Wikipedia) Cardiolipin biosynthesis occurs mainly in the mitochondria, but there also exists an alternative synthesis route for CDP-diacylglycerol that takes place in the endoplasmic reticulum. This second route may supplement this pathway. All membrane-localized enzymes are coloured dark green in the image. First, dihydroxyacetone phosphate (or glycerone phosphate) from glycolysis is used by the cytosolic enzyme glycerol-3-phosphate dehydrogenase [NAD(+)] to synthesize sn-glycerol 3-phosphate. Second, the mitochondrial outer membrane enzyme glycerol-3-phosphate acyltransferase esterifies an acyl-group to the sn-1 position of sn-glycerol 3-phosphate to form 1-acyl-sn-glycerol 3-phosphate (lysophosphatidic acid or LPA). Third, the enzyme 1-acyl-sn-glycerol-3-phosphate acyltransferase converts LPA into phosphatidic acid (PA or 1,2-diacyl-sn-glycerol 3-phosphate) by esterifying an acyl-group to the sn-2 position of the glycerol backbone. PA is then transferred to the inner mitochondrial membrane to continue cardiolipin synthesis. Fourth, magnesium-dependent phosphatidate cytidylyltransferase catalyzes the conversion of PA into CDP-diacylglycerol. Fifth, CDP-diacylglycerol--glycerol-3-phosphate 3-phosphatidyltransferase synthesizes phosphatidylglycerophosphate (PGP). Sixth, phosphatidylglycerophosphatase and protein-tyrosine phosphatase dephosphorylates PGP to form phosphatidylglycerol (PG). Last, cardiolipin synthase catalyzes the synthesis of cardiolipin by transferring a phosphatidyl group from a second CDP-diacylglycerol to PG. It requires a divalent metal cation cofactor. Newly synthesized cardiolipins undergo remodeling, a process carried out by the enzyme tafazzin. A mutated tafazzin gene disrupts this post-synthetic remodeling and causes Barth syndrome (BTHS), an X-linked human disease (PMID: 16973164). BTHS patients seem to lack acyl specificity and consequently, many potential cardiolipin species can exist (PMID: 16226238).

## Reactions and transport
1. NADH + Dihydroxyacetone phosphate + Hydrogen Ion => NAD + Glycerol 3-phosphate; catalysed by Glycerol-3-phosphate dehydrogenase [NAD(+)], cytoplasmic (GPD1)
2. Isotridecanoyl-CoA + Glycerol 3-phosphate => Coenzyme A + LPA(i-13:0/0:0); catalysed by Glycerol-3-phosphate acyltransferase 1, mitochondrial (GPAM)
3. LPA(i-13:0/0:0) + Isooctadecanoyl-CoA => Coenzyme A + PA(i-13:0/i-18:0); catalysed by 1-acyl-sn-glycerol-3-phosphate acyltransferase epsilon (AGPAT5)
4. Cytidine triphosphate + PA(i-13:0/i-18:0) => CDP-DG(i-13:0/i-18:0) + Pyrophosphate; catalysed by Phosphatidate cytidylyltransferase 2 (CDS2); EC 2.7.7.41
5. CDP-DG(i-13:0/i-18:0) + Glycerol 3-phosphate => Cytidine monophosphate + PGP(i-13:0/i-18:0); catalysed by CDP-diacylglycerol--glycerol-3-phosphate 3-phosphatidyltransferase, mitochondrial (PGS1); EC 2.7.8.5
6. PGP(i-13:0/i-18:0) + Water => PG(i-13:0/i-18:0) + Phosphate; catalysed by Phosphatidylglycerophosphatase and protein-tyrosine phosphatase 1 (PTPMT1)
7. PG(i-13:0/i-18:0) + CDP-DG(i-19:0/i-14:0) => Cytidine monophosphate + CL(i-13:0/i-18:0/i-19:0/i-14:0); catalysed by Cardiolipin synthase (CRLS1)

## Linked pathways
Glycolysis via Dihydroxyacetone phosphate

## Proteins
Phosphatidate cytidylyltransferase 2 (CDS2, O95674); Cardiolipin synthase (CRLS1, Q9UJA2); CDP-diacylglycerol--glycerol-3-phosphate 3-phosphatidyltransferase, mitochondrial (PGS1, Q32NB8); Glycerol-3-phosphate acyltransferase 1, mitochondrial (GPAM, Q9HCL2); Glycerol-3-phosphate dehydrogenase [NAD(+)], cytoplasmic (GPD1, P21695); Phosphatidylglycerophosphatase and protein-tyrosine phosphatase 1 (PTPMT1, Q8WUK0); 1-acyl-sn-glycerol-3-phosphate acyltransferase epsilon (AGPAT5, Q9NUQ2)

## Metabolites
CDP-DG(i-13:0/i-18:0); CDP-DG(i-19:0/i-14:0); CL(i-13:0/i-18:0/i-19:0/i-14:0); Coenzyme A; Cytidine monophosphate; Cytidine triphosphate; Dihydroxyacetone phosphate; Glycerol 3-phosphate; Hydrogen Ion; Isooctadecanoyl-CoA; Isotridecanoyl-CoA; LPA(i-13:0/0:0); NAD; NADH; PA(i-13:0/i-18:0); PG(i-13:0/i-18:0); PGP(i-13:0/i-18:0); Phosphate; Pyrophosphate; Water

## References
PMID 16678169, PMID 21173190, PMID 22409430, PMID 18238778, PMID 16460752, PMID 24549054, PMID 7772607, PMID 14702039, PMID 17974005